One subsystem of Shigella_3 (cgj-tang/MAMBO_MCMC_run), a genome-scale metabolic model of Shigella sonnei Ss046: 3 reactions and 2 genes.
The model file names no subsystems; reactions are grouped by the subsystem or pathway that their identifiers have in BiGG, VMH, KEGG or MetaCyc, so a group may be only a fragment of its pathway.

1. rxn03921, EC 1.2.1.-
   H2O + NAD + 1-Hydroxy-2-naphthaldehyde ⇌ NADH + 2 H+ + 1-Hydroxy-2-naphthoate  (cytosol_0)
   Genes: fig|300269.12.peg.4364

2. benzene 1 4 dicarboxylate NADH oxygen oxidoreductase 1 2 hydroxylating, EC 1.14.12.15
   NADH + O2 + H+ + Terephthalate ⇌ NAD + Terephthalate-1,2-cis-dihydrodiol  (cytosol_0)
   Genes: fig|300269.12.peg.3159

3. 2 formylbenzoate NAD oxidoreductase, EC 1.2.1.78
   H2O + NAD + o-Formylbenzoic acid ⇌ NADH + 2 H+ + Phthalate  (cytosol_0)
   Genes: fig|300269.12.peg.4364

Subsystem: Polycyclic aromatic hydrocarbon degradation